reduced_model_ZeLa_P6_Bio144 (LewisLabUCSD/iCHO3K): TRYPTOPHAN METABOLISM
Organism: an organism or community that the file does not name
26 reactions and 48 genes.

1. 3-Hydroxy-L-kynurenine:2-oxoglutarate aminotransferase, EC 2.6.1.7
   2-oxoglutarate + 3-hydroxy-l-kynurenine → l-glutamate(1-) + 4-(2-amino-3-hydroxyphenyl)-2,4-dioxobutanoate  (mitochondrion)
   Genes: Got2 or LOC100771752 or Kyat3 or Kyat1

2. Spontaneous reaction
   4-(2-amino-3-hydroxyphenyl)-2,4-dioxobutanoate ⇌ h2o + xanthurenic acid  (mitochondrion)

3. Kynurenine-Oxoglutarate Transaminase
   2-oxoglutarate + 3-hydroxy-l-kynurenine ⇌ h2o + l-glutamate(1-) + xanthurenic acid  (mitochondrion)
   Genes: Aadat

4. Kynurenine-Oxoglutarate Transaminase
   2-oxoglutarate + l-kynurenine ⇌ h2o + l-glutamate(1-) + kynurenate  (mitochondrion)
   Genes: Kyat3 or Kyat1

5. 4-(2-Aminophenyl)-2,4-dioxobutanoate dehydratase (mitochondrial)
   4-(2-aminophenyl)-2,4-dioxobutanoate ⇌ h2o + kynurenate  (mitochondrion)

6. 5-Hydroxyindoleacetaldehyde:oxygen oxidoreductase, EC 1.2.3.1
   h2o + o2 + 5-hydroxyindoleacetaldehyde → H+ + hydrogen peroxide + 5-hydroxyindoleacetate  (cytosol)
   Genes: LOC100759157 or LOC100760212 or LOC100765484 or LOC113830655 or LOC100760504

7. 5-Hydroxyindoleacetaldehyde:NAD+ oxidoreductase Tryptophan metabolism EC:1.2.1.3
   h2o + NAD+ + 5-hydroxyindoleacetaldehyde ⇌ 2 H+ + NADH + 5-hydroxyindoleacetate  (cytosol)
   Genes: Aldh7a1 or LOC100757658 or Aldh1b1

8. acetyl-CoA C-acetyltransferase, EC 2.3.1.9
   2 acetyl-coa ⇌ CoA + acetoacetyl-coa  (cytosol)
   Genes: LOC100760000 or LOC103163371

9. acetyl-CoA C-acetyltransferase, mitochondrial
   2 acetyl-coa ⇌ CoA + acetoacetyl-coa  (mitochondrion)
   Genes: (Hadha and Hadhb) or Acat1 or LOC103163371

10. 3-hydroxyacyl-CoA dehydrogenase (acetoacetyl-CoA) (mitochondria), EC 1.1.1.35
   H+ + NADH + acetoacetyl-coa ⇌ NAD+ + (s)-3-hydroxybutanoyl-coa  (mitochondrion)
   Genes: Hsd17b10 or Hadh or (Hadha and Hadhb)

11. 3-hydroxyacyl-CoA dehydratase (3-hydroxybutanoyl-CoA) (mitochondria), EC 4.2.1.150, 4.2.1.17, 4.2.1.55
   (s)-3-hydroxybutanoyl-coa ⇌ h2o + crotonoyl-coa  (mitochondrion)
   Genes: Auh or (Hadha and Hadhb) or Echs1

12. Glutaryl Coenzyme A: (Acceptor) 2, 3-Oxidoreductase (Decarboxylating)
   H+ + ubiquinone-10 + glutaryl coenzyme a ⇌ co2 + ubiquinol-10 + crotonoyl-coa  (mitochondrion)
   Genes: Gcdh

13. aldehyde dehydrogenase (indole-3-acetaldehyde, NAD), mitochondrial, EC 1.2.1.3
   h2o + NAD+ + indole 3 acetaldehyde c10h9no → 2 H+ + NADH + indole 3 acetate c10h8no2  (mitochondrion)
   Genes: Aldh1b1 or Aldh4a1 or Aldh2

14. glutaryl-CoA dehydrogenase (mitochondria), EC 1.3.8.6, 1.3.99.7
   H+ + FAD + glutaryl coenzyme a → co2 + FADH2 + crotonoyl-coa  (mitochondrion)
   Genes: Gcdh

15. 3-hydroxyacyl-CoA dehydrogenase (acetoacetyl-CoA) (peroxisome), EC 1.1.1.35
   H+ + NADH + acetoacetyl-coa ⇌ NAD+ + (s)-3-hydroxybutanoyl-coa  (peroxisome)
   Genes: Ehhadh or Hsd17b4

16. 3-hydroxyacyl-CoA dehydratase (3-hydroxybutanoyl-CoA) (perioxisome), EC 4.2.1.150, 4.2.1.17, 4.2.1.55
   (s)-3-hydroxybutanoyl-coa ⇌ h2o + crotonoyl-coa  (peroxisome)
   Genes: Ehhadh or Hsd17b4 or Ech1

17. kynurenine 3-monooxygenase, EC 1.14.13.9
   H+ + o2 + NADPH + l-kynurenine → h2o + NADP+ + 3 hydroxy l kynurenine c10h12n2o4  (cytosol)
   Genes: Kmo

18. 3-Hydroxy-L-kynurenine hydrolase, EC 3.7.1.3
   h2o + 3 hydroxy l kynurenine c10h12n2o4 → l-alanine + 3 hydroxyanthranilate c7h7no3  (cytosol)
   Genes: LOC100771448

19. 3-hydroxyanthranilate 3,4-dioxygenase, EC 1.13.11.6
   o2 + 3 hydroxyanthranilate c7h7no3 → H+ + 2 amino 3 carboxymuconate semialdehyde c7h6no5  (cytosol)
   Genes: Haao

20. Quinolinate Synthase (Eukaryotic)
   2 amino 3 carboxymuconate semialdehyde c7h6no5 → H+ + h2o + quinolinic acid  (cytosol)

21. L-Kynurenine:2-oxoglutarate aminotransferase, mitochondrial, EC 2.6.1.7
   2-oxoglutarate + l-kynurenine → l-glutamate(1-) + 4-(2-aminophenyl)-2,4-dioxobutanoate  (mitochondrion)
   Genes: Got2 or LOC100771752 or Kyat3 or Kyat1

22. L-Tryptophan decarboxy-lyase, EC 4.1.1.28
   H+ + l-tryptophan → co2 + tryptamine cytosol  (cytosol)
   Genes: Ddc

23. Tryptamine:oxygen oxidoreductase(deaminating)(flavin-containing), EC 1.4.3.21, 1.4.3.22, 1.4.3.4
   h2o + o2 + tryptamine cytosol → ammonium + hydrogen peroxide + indole 3 acetaldehyde c10h9no  (cytosol)
   Genes: Maob or LOC100763954 or LOC100760815 or Aoc2

24. aldehyde dehydrogenase (indole-3-acetaldehyde, NAD), EC 1.2.1.3
   h2o + NAD+ + indole 3 acetaldehyde c10h9no → 2 H+ + NADH + indole 3 acetate c10h8no2  (cytosol)
   Genes: LOC100756470 or LOC100757371 or Aldh7a1 or Aldh1a2 or LOC100757658 or Aldh3b2 or Aldh1a2 or LOC100755596 or LOC100761706 or LOC100768367 or LOC100768654 or Aldh1a2 or Aldh9a1 or Aldh1a3

25. Melatonin:oxygen 2,3-dioxygenase (indole-decyclizing), EC 1.13.11.52
   o2 + melatn c → formyl-n-acetyl-5-methoxykynurenamine  (cytosol)
   Genes: Ido2 or Ido1

26. RE2439
   4 H+ + 3 melatn c + 4 superoxide anion ⇌ 2 h2o + 3 formyl-n-acetyl-5-methoxykynurenamine  (cytosol)

Genes: Haao, Got2, LOC100771752, Kyat3, Kyat1, LOC100759157, LOC100760212, LOC100765484, LOC113830655, LOC100760504, Aldh7a1, LOC100757658, Aldh1b1, LOC100760000, LOC103163371, Hadha, Hadhb, Acat1, LOC100756470, LOC100757371, Aldh1a2, Aldh3b2, LOC100755596, LOC100761706, LOC100768367, LOC100768654, Aldh9a1, Aldh1a3, Aldh4a1, Aldh2, Auh, Echs1, Gcdh, Hsd17b10, Hadh, Ehhadh, Hsd17b4, LOC100771448, Kmo, Ddc, Ido2, Ido1, Aadat, Maob, LOC100763954, LOC100760815, Aoc2, Ech1